Biotin metabolism in Pediococcus pentosaceus (strain ATCC 25745 / 183-1w)
Subsystem of Path2Models BMID000000140538, a genome-scale metabolic model of Pediococcus pentosaceus (strain ATCC 25745 / 183-1w). It holds 8 reactions and 5 genes.
The model assigns no subsystems; reactions are grouped by the KEGG pathway of their KEGG reaction, so a group may be only a fragment of its pathway. Arrows are two-way because the pipeline did not curate directions.

- H(+) + AMP + Holo-[carboxylase] <-> biotinyl-5'-AMP + Apo-[carboxylase] in the intracellular. Biotinyl-5'-AMP:apo-[carboxylase] ligase (AMP-forming) (EC 6.3.4.10, 6.3.4.11, 6.3.4.15, 6.3.4.9), encoded by PEPE_RS07955 [PEPE_1636].
- H(+) + ATP + biotin <-> diphosphate(3-) + biotinyl-5'-AMP in the intracellular. biotin:CoA ligase (AMP-forming) (EC 6.2.1.11, 6.3.4.10, 6.3.4.11, 6.3.4.15, 6.3.4.9), encoded by PEPE_RS07955 [PEPE_1636].
- H(+) + NADPH + 3-Ketoglutaryl-[acp] methyl ester <-> NADP(+) + 3-Hydroxyglutaryl-[acp] methyl ester in the intracellular. 3-hydroxyglutaryl-[acp]-methyl-ester:NADP+ oxidoreductase (EC 1.1.1.100), encoded by PEPE_RS04380 [PEPE_0903] or ymfI [PEPE_1280].
- H2O + Enoylglutaryl-[acp] methyl ester <-> 3-Hydroxyglutaryl-[acp] methyl ester in the intracellular. 3-hydroxyglutaryl-[acp]-methyl-ester hydro-lyase (EC 4.2.1.59), encoded by fabZ [PEPE_0854].
- H(+) + NADPH + 3-Ketopimeloyl-[acp] methyl ester <-> NADP(+) + 3-Hydroxypimeloyl-[acp] methyl ester in the intracellular. 3-hydroxypimeloyl-[acp]-methyl-ester:NADP+ oxidoreductase (EC 1.1.1.100), encoded by PEPE_RS04380 [PEPE_0903] or ymfI [PEPE_1280].
- H2O + Enoylpimeloyl-[acp] methyl ester <-> 3-Hydroxypimeloyl-[acp] methyl ester in the intracellular. 3-hydroxypimeloyl-[acp]-methyl-ester hydro-lyase (EC 4.2.1.59), encoded by fabZ [PEPE_0854].
- CO(2) + holo-[acyl-carrier protein] + 3-Ketopimeloyl-[acp] methyl ester <-> carboxyacetyl-[acyl-carrier protein] + Glutaryl-[acp] methyl ester in the intracellular. glutaryl-[acp]-methyl-ester:malonyl-[acyl-carrier protein] C-acyltransferase (decarboxylating) (EC 2.3.1.179, 2.3.1.41), encoded by fabF [PEPE_0859].
- CO(2) + holo-[acyl-carrier protein] + 3-Ketoglutaryl-[acp] methyl ester <-> carboxyacetyl-[acyl-carrier protein] + Malonyl-[acp] methyl ester in the intracellular. malonyl-[acyl-carrier protein]-methyl-ester:malonyl-[acyl-carrier protein] C-acyltransferase (EC 2.3.1.179, 2.3.1.41), encoded by fabF [PEPE_0859].

Genes: PEPE_RS07955, PEPE_RS04380, ymfI, fabZ, fabF